Path2Models BMID000000142089: Nicotinate and nicotinamide metabolism
Organism: Xylella fastidiosa (strain GB514)
13 reactions and 8 genes.
The model assigns no subsystems; reactions are grouped by the KEGG pathway of their KEGG reaction, so a group may be only a fragment of its pathway. Arrows are two-way because the pipeline did not curate directions.

1. L-aspartate:oxygen oxidoreductase, EC 1.4.3.16
   H(+) + hydrogen peroxide + Iminoaspartate ⇌ dioxygen + L-aspartate(1-)  (intracellular)
   Genes: XFLM_10060
   KEGG R00481

2. L-aspartate:NADP+ oxidoreductase (deaminating), EC 1.4.1.21
   H(+) + H(+) + Iminoaspartate + NADPH ⇌ L-aspartate(1-) + NADP(+)  (intracellular)
   Genes: XFLM_10060
   KEGG R07407

3. L-aspartate:NAD+ oxidoreductase (deaminating), EC 1.4.1.21
   H(+) + H(+) + NADH(2-) + Iminoaspartate ⇌ L-aspartate(1-) + NAD(+)  (intracellular)
   Genes: XFLM_10060
   KEGG R07410

4. ATP:nicotinamide-nucleotide adenylyltransferase, EC 2.7.7.1, 2.7.7.18
   H(+) + ATP + beta-nicotinamide D-ribonucleotide ⇌ diphosphate(3-) + NAD(+)  (intracellular)
   Genes: XFLM_00175
   KEGG R00137

5. ATP:NAD+ 2'-phosphotransferase, EC 2.7.1.23
   H(+) + NADP(+) + ADP ⇌ ATP + NAD(+)  (intracellular)
   Genes: XFLM_09555
   KEGG R00104

6. NADPH:NAD+ oxidoreductase, EC 1.6.1.1, 1.6.1.2
   NADPH + NAD(+) ⇌ NADH(2-) + NADP(+)  (intracellular)
   Genes: XFLM_09555
   KEGG R00112

7. Nicotinate-nucleotide:pyrophosphate phosphoribosyltransferase (carboxylating), EC 2.4.2.19
   2 H(+) + 5-phosphoribosyl diphosphate + quinolinate(2-) ⇌ diphosphate(3-) + CO(2) + nicotinate beta-D-ribonucleotide  (intracellular)
   Genes: XFLM_10055
   KEGG R03348

8. Nicotinate D-ribonucleotide phosphohydrolase, EC 3.1.3.5
   nicotinate beta-D-ribonucleotide + H2O ⇌ beta-D-ribosylnicotinate + phosphate  (intracellular)
   Genes: XFLM_03520
   KEGG R03346

9. ATP:nicotinamide-nucleotide adenylyltransferase, EC 2.7.7.1, 2.7.7.18
   H(+) + nicotinate beta-D-ribonucleotide + ATP ⇌ diphosphate(3-) + deamido-NAD(2-)  (intracellular)
   Genes: XFLM_00175
   KEGG R03005

10. Nicotinate D-ribonucleotide:diphosphate phosphoribosyltransferase, EC 2.4.2.11
   H(+) + nicotinate + 5-phosphoribosyl diphosphate ⇌ diphosphate(3-) + nicotinate beta-D-ribonucleotide  (intracellular)
   Genes: XFLM_07345
   KEGG R01724

11. glycerone phosphate:iminosuccinate alkyltransferase (cyclizing), EC 2.5.1.72
   Iminoaspartate + glycerone phosphate ⇌ 2 H2O + quinolinate(2-) + phosphate  (intracellular)
   Genes: XFLM_10065
   KEGG R04292

12. Nicotinamide amidohydrolase, EC 3.5.1.19
   H2O + nicotinamide ⇌ NH4(+) + nicotinate  (intracellular)
   Genes: XFLM_00645
   KEGG R01268

13. Nicotinamide ribonucleotide phosphohydrolase, EC 3.1.3.5
   H2O + beta-nicotinamide D-ribonucleotide ⇌ beta-nicotinamide D-riboside + phosphate  (intracellular)
   Genes: XFLM_03520
   KEGG R02323

Genes: XFLM_10060, XFLM_10065, XFLM_10055, XFLM_03520, XFLM_00175, XFLM_07345, XFLM_00645, XFLM_09555